One subsystem of AGORA2 Klebsiella pneumoniae subsp pneumoniae KPNIH17, a genome-scale metabolic model of Klebsiella pneumoniae subsp pneumoniae KPNIH17, version 2.01: 28 reactions and 64 genes.
Reactions are grouped by the subsystem they have in other AGORA2 strains.

1. ATP:D-allose 6-phosphotransferase
   D-Allose + ATP <=> ADP + D-Allose 6-phosphate + H+  (cytoplasm)
   Genes: WP_004150816.1

2. alpha-D-mannosyl-3-phosphoglycerate phosphohydrolase
   2-(alpha-D-Mannosyl)-3-phosphoglycerate + H2O <=> H+ + 2(alpha-D-Mannosyl)-D-glycerate + phosphate  (cytoplasm)
   Genes: WP_002895164.1

3. D-Fructose 2-phosphate phosphatase
   beta-D-Fructose 2-phosphate + H2O <=> D-Fructose + H+ + phosphate  (cytoplasm)
   Genes: WP_002911505.1

4. Hexokinase (D-Fructose:ATP), EC 2.7.1.1, 2.7.1.4
   ATP + D-Fructose => ADP + D-Fructose 6-phosphate + H+  (cytoplasm)
   KEGG R00867; MetaNetX MNXR100614

5. ADP:D-fructose-6-phosphate 1-phosphotransferase
   ADP + D-Fructose 6-phosphate <=> AMP + D-Fructose 1,6-bisphosphate + H+  (cytoplasm)
   Genes: KPNIH17_RS24730 or WP_004153884.1 or WP_002886941.1 or WP_002882537.1 or KPNIH17_RS14720 or KPNIH17_RS08685 or KPNIH17_RS21745

6. mannitol-1-phosphate 5-dehydrogenase, EC 1.1.1.17
   D-Mannitol 1-phosphate + NAD+ <=> D-Fructose 6-phosphate + H+ + NADH  (cytoplasm)
   Genes: KPNIH17_RS05450 or WP_004152045.1 or WP_004152045.1 or KPNIH17_RS05450
   MetaNetX MNXR83262

7. Mannose-6-Phosphate Isomerase, EC 5.3.1.8
   D-Mannose 6-phosphate <=> D-Fructose 6-phosphate  (cytoplasm)
   Genes: KPNIH17_RS14945 or WP_002903312.1 or KPNIH17_RS14355
   KEGG R01819; MetaNetX MNXR101382

8. sorbitol-6-phosphate dehydrogenase, EC 1.1.1.140
   NAD+ + D-Sorbitol 6-phosphate <=> D-Fructose 6-phosphate + H+ + NADH  (cytoplasm)
   Genes: WP_002884614.1 or KPNIH17_RS20290 or KPNIH17_RS10795 or WP_002884614.1 or KPNIH17_RS20290 or KPNIH17_RS10795
   MetaNetX MNXR84172

9. Ketohexokinase, EC 2.7.1.3
   ATP + D-Fructose => ADP + D-Fructose 1-phosphate + H+  (cytoplasm)
   Genes: KPNIH17_RS00670
   Rhea 18148; KEGG R00866; MetaNetX MNXR100936

10. D-Fructose 1-Phosphate D-Glyceraldehyde-3-Phosphate-Lyase, EC 4.1.2.13
   D-Fructose 1-phosphate <=> Dihydroxyacetone phosphate + D-Glyceraldehyde  (cytoplasm)
   Genes: KPNIH17_RS18175 or KPNIH17_RS21740
   Rhea 30854; KEGG R02568; MetaNetX MNXR99460

11. L-fuculose 1-phosphate aldolase, EC 4.1.2.17
   L-Fuculose 1-phosphate <=> Dihydroxyacetone phosphate + (S)-lactaldehyde  (cytoplasm)
   Genes: KPNIH17_RS19725 or KPNIH17_RS23470
   MetaNetX MNXR82812

12. Rhamnulose-1-phosphate aldolase, EC 4.1.2.19
   L-Rhamnulose 1-phosphate <=> Dihydroxyacetone phosphate + (S)-lactaldehyde  (cytoplasm)
   Genes: KPNIH17_RS08415 or WP_002882882.1
   MetaNetX MNXR84117

13. Triokinase, EC 2.7.1.28
   ATP + D-Glyceraldehyde => ADP + Glyceraldehyde 3-phosphate + H+  (cytoplasm)
   Genes: KPNIH17_RS14530 or WP_002904836.1 or KPNIH17_RS19845 or WP_002915222.1
   KEGG R01059; MetaNetX MNXR104940

14. D-mannitol dehydrogenase, EC 1.1.1.67, 1.1.1.11
   D-Mannitol + NAD+ <=> D-Fructose + H+ + NADH  (cytoplasm)
   Genes: KPNIH17_RS27345 or WP_002912678.1
   MetaNetX MNXR79224

15. xylose isomerase, EC 5.3.1.5
   D-glucose <=> D-Fructose  (cytoplasm)
   Genes: KPNIH17_RS03870 or WP_002923185.1 or WP_002922139.1 or WP_002914200.1 or KPNIH17_RS05375 or WP_002891476.1 or WP_002884631.1 or KPNIH17_RS10825
   MetaNetX MNXR93649

16. ATP:erythritol 4-phosphotransferase
   ATP + Erythritol <=> ADP + D-Erythritol 4-phosphate  (cytoplasm)
   Genes: KPNIH17_RS05785 or WP_002922944.1

17. Fructose-2, 6-Bisphosphate 2-Phosphatase, EC 3.1.3.46
   beta-D-fructofuranose 2,6-bisphosphate(4-) + H2O => D-Fructose 6-phosphate + phosphate  (cytoplasm)
   Genes: KPNIH17_RS22295 or KPNIH17_RS08290
   KEGG R02731; MetaNetX MNXR99466

18. L-fucose isomerase, EC 5.3.1.25
   L-fucose <=> L-fuculose  (cytoplasm)
   Genes: KPNIH17_RS19715 or WP_002915510.1
   MetaNetX MNXR2192

19. L-fuculokinase, EC 2.7.1.51
   ATP + L-fuculose => ADP + L-Fuculose 1-phosphate + H+  (cytoplasm)
   Genes: KPNIH17_RS19710 or WP_004151082.1
   MetaNetX MNXR2193

20. Fucokinase, EC 2.7.1.52
   ATP + L-fucose => ADP + L-Fucose 1-phosphate + H+  (cytoplasm)
   Genes: WP_002917970.1 or WP_002912941.1 or KPNIH17_RS27075
   MetaNetX MNXR99595

21. Hexokinase (D-Mannose:ATP), EC 2.7.1.1, 2.7.1.7
   ATP + D-Mannose => ADP + H+ + D-Mannose 6-phosphate  (cytoplasm)
   Rhea 11031; KEGG R01326; MetaNetX MNXR95795

22. Alpha-galactosidase (EC 3.2.1.22)
   H2O + mannotriose (beta-1,4) <=> D-Galactose + Melibiose  (cytoplasm)
   Genes: KPNIH17_RS08455 or KPNIH17_RS11285 or WP_004151861.1
   MetaNetX MNXR79744

23. L-rhamnose isomerase, EC 5.3.1.14
   L-Rhamnose <=> L-Rhamnulose  (cytoplasm)
   Genes: WP_004150375.1 or KPNIH17_RS08410 or WP_004150375.1 or KPNIH17_RS08410
   MetaNetX MNXR4630

24. rhamnulokinase, EC 2.7.1.5
   ATP + L-Rhamnulose => ADP + H+ + L-Rhamnulose 1-phosphate  (cytoplasm)
   Genes: WP_002882885.1 or KPNIH17_RS08405
   MetaNetX MNXR4631

25. D-Sorbitol Dehydrogenase (D-Fructose Producing), EC 1.1.1.14, 1.1.1.15
   NAD+ + D-glucitol => D-Fructose + H+ + NADH  (cytoplasm)
   KEGG R00875; MetaNetX MNXR104283

26. D-Sorbitol oxidoreductase
   NADP+ + D-glucitol <=> H+ + NADPH + L-Sorbose  (cytoplasm)

27. salicylaldehyde:NAD+ oxidoreductase
   H2O + NAD+ + Salicylaldehyde <=> 2 H+ + NADH + Salicylic acid, o-Hydroxybenzoic acid  (cytoplasm)
   Genes: WP_002920570.1 or WP_002913227.1 or KPNIH17_RS17035 or WP_002905425.1 or KPNIH17_RS08020

28. L-sorbose 1-phosphate reductase, EC 1.1.1.-
   NADPH + L-Sorbose 1-phosphate <=> NADP+ + D-Sorbitol 6-phosphate  (cytoplasm)
   Genes: WP_002884587.1 or KPNIH17_RS10770
   MetaNetX MNXR59462

Subsystem: Fructose and mannose metabolism